One subsystem of agita_genomic (mishakula-group/Dechloromonas_agitata_GSM), a genome-scale metabolic model of an organism or community that the file does not name: 6 reactions and 3 genes.

1. 1,2-Ethanediol:NAD+ oxidoreductase, EC 1.1.1.77
   NAD-c0 + 1,2-Ethanediol <-> H+-c0 + NADH-c0 + Glycolaldehyde-c0  (cytosol)
   Genes: NZ_KI912532_1_1578442_1579611

2. glycolaldehyde:NAD+ oxidoreductase, EC 1.2.1.21
   H2O-c0 + NAD-c0 + Glycolaldehyde-c0 <-> 2 H+-c0 + NADH-c0 + Glycolate-c0  (cytosol)
   Genes: NZ_KI912532_1_1338042_1336603 or NZ_KI912532_1_1972421_1970919

3. Propane-1,2-diol:NAD+ oxidoreductase, EC 1.1.1.77
   NAD-c0 + 1,2-Propanediol <-> H+-c0 + NADH-c0 + L-Lactaldehyde-c0  (cytosol)
   Genes: NZ_KI912532_1_1578442_1579611

4. (R)-Propane-1,2-diol:NAD+ oxidoreductase, EC 1.1.1.77
   NAD-c0 + (R)-1,2-Propanediol-c0 <-> H+-c0 + NADH-c0 + D-Lactaldehyde-c0  (cytosol)
   Genes: NZ_KI912532_1_1578442_1579611

5. (S)-Propane-1,2-diol:NAD+ oxidoreductase, EC 1.1.1.77
   NAD-c0 + (S)-Propane-1,2-diol-c0 <-> H+-c0 + NADH-c0 + L-Lactaldehyde-c0  (cytosol)
   Genes: NZ_KI912532_1_1578442_1579611

6. (S)-lactaldehyde:NAD+ oxidoreductase, EC 1.2.1.21
   H2O-c0 + NAD-c0 + L-Lactaldehyde-c0 -> 2 H+-c0 + NADH-c0 + L-Lactate-c0  (cytosol)
   Genes: NZ_KI912532_1_1338042_1336603 or NZ_KI912532_1_1972421_1970919

Genes: NZ_KI912532_1_1338042_1336603, NZ_KI912532_1_1972421_1970919, NZ_KI912532_1_1578442_1579611

Subsystem: ethylene glycol degradation